Pathway: Integrated stress response (ISR) signaling pathway - Azospirillum sp. TSA2s
KEGG pathway azp04156
Organism: Azospirillum sp. TSA2s (Prokaryotes > Bacteria > Alphaproteobacteria > Azospirillum)
The steps and any description are KEGG's general ones. This genome's genes are matched to them by orthology.
Only part of this genome's gene assignments is listed here.
Class: Cellular Processes > Cell growth and death

## Genes
  dnaK (E6C67_27890): molecular chaperone DnaK [K04043]
  htpG (E6C67_29540): molecular chaperone HtpG [K04079]
